model_updatedBiggDatabase (BioSystemsUM/bit-analysis): Reactions with no subsystem (part 1 of 6)
Organism: an organism or community that the file does not name
842 reactions and 465 genes.

1. fc1p c⇌dhap c+lald L c (FCLPA__cytop), EC 4.1.2.17
   fc1p c L-Fuculose 1-phosphate ⇌ lald L c L-Lactaldehyde + dhap c Dihydroxyacetone phosphate  (cytosol)
   Genes: NP_215241

2. dhap c+h c+nadh c→glyc3p c+nad c (G3PD1ir__cytop), EC 1.1.1.94, 1.1.1.8
   h c H+ + nadh c Nicotinamide adenine dinucleotide - reduced + dhap c Dihydroxyacetone phosphate → glyc3p c Glycerol 3-phosphate + nad c Nicotinamide adenine dinucleotide  (cytosol)
   Genes: NP_215078 or NP_217498

3. 2dmmq8 c+glyc3p c→2dmmql8 c+dhap c (G3PD7__cytop), EC 1.1.99.5
   glyc3p c Glycerol 3-phosphate + 2dmmq8 c 2-Demethylmenaquinone 8 → 2dmmql8 c 2-Demethylmenaquinol 8 + dhap c Dihydroxyacetone phosphate  (cytosol)

4. 2dmmql8 c+fum c→2dmmq8 c+succ c (FRD3__cytop), EC 1.3.99.1
   2dmmql8 c 2-Demethylmenaquinol 8 + fum c Fumarate → 2dmmq8 c 2-Demethylmenaquinone 8 + succ c Succinate  (cytosol)

5. 2dmmq8 c+amet c→ahcys c+h c+mqn8 c (AMMQT8_2__cytop)
   2dmmq8 c 2-Demethylmenaquinone 8 + amet c S-Adenosyl-L-methionine → ahcys c S-Adenosyl-L-homocysteine + h c H+ + mqn8 c Menaquinone 8  (cytosol)
   Genes: YP_177738

6. ahcys c+h2o c→ade c+rhcys c (AHCYSNS__cytop), EC 3.2.2.9
   ahcys c S-Adenosyl-L-homocysteine + h2o c H2O H2O → ade c Adenine + rhcys c S-Ribosyl-L-homocysteine  (cytosol)
   Genes: NP_214605

7. h2o c+rhcys c→hcys L c+rib D c (RHCYS__cytop), EC 4.4.1.21
   rhcys c S-Ribosyl-L-homocysteine + h2o c H2O H2O → hcys L c L-Homocysteine + rib D c D-Ribose  (cytosol)

8. 5mthf c+hcys L c→h c+met L c+thf c (METS__cytop), EC 2.1.1.13
   hcys L c L-Homocysteine + 5mthf c 5-Methyltetrahydrofolate → h c H+ + met L c L-Methionine + thf c 5,6,7,8-Tetrahydrofolate  (cytosol)
   Genes: NP_215649 or NP_216640

9. gthox c+h c+nadph c→2.0gthrd c+nadp c (GTHOr__cytop), EC 1.8.1.7
   h c H+ + nadph c Nicotinamide adenine dinucleotide phosphate - reduced + gthox c Oxidized glutathione → nadp c Nicotinamide adenine dinucleotide phosphate + 2 gthrd c Reduced glutathione  (cytosol)
   Genes: NP_217229 or NP_217820 or YP_177756 or YP_177910 or NP_214976

10. 2.0gthrd c+scys L c→cys L c+gthox c+h c+so3 c (SCYSSL__cytop)
   2 gthrd c Reduced glutathione + scys L c S-Sulfo-L-cysteine → h c H+ + gthox c Oxidized glutathione + cys L c L-Cysteine + so3 c Sulfite  (cytosol)

11. cys L c+sufse c→ala L c+sufsesh c (SCYSDS__cytop)
   sufse c SufSE sulfur acceptor complex + cys L c L-Cysteine → ala L c L-Alanine + sufsesh c SufSE with bound sulfur  (cytosol)

12. ala L c+pimACP c→8aonn c+ACP c+co2 c (AOXSr2__cytop), EC 2.3.1.47
   pimACP c Pimeloyl-[acyl-carrier protein] + ala L c L-Alanine → 8aonn c 8-Amino-7-oxononanoate + co2 c CO2 CO2 + ACP c Acyl carrier protein  (cytosol)
   Genes: YP_177822

13. 8aonn c+amet c⇌amob c+dann c (AMAOTr__cytop), EC 2.6.1.62
   8aonn c 8-Amino-7-oxononanoate + amet c S-Adenosyl-L-methionine ⇌ dann c 7,8-Diaminononanoate + amob c S-Adenosyl-4-methylthio-2-oxobutanoate  (cytosol)
   Genes: NP_216171 or NP_216084 or NP_217105 or NP_217807

14. ACP c+accoa c⇌acACP c+coa c (ACOATA__cytop), EC 2.3.1.180, 2.3.1.179, 2.3.1.86, 2.3.1.85, 2.3.1.41, 2.3.1.38
   accoa c Acetyl-CoA + ACP c Acyl carrier protein ⇌ acACP c Acetyl-ACP + coa c Coenzyme A  (cytosol)
   Genes: NP_215047

15. acACP c+h c+malACP c→ACP c+actACP c+co2 c (KAS14__cytop), EC 2.3.1.180, 2.3.1.179, 2.3.1.86, 2.3.1.85, 2.3.1.41
   h c H+ + malACP c Malonyl-[acyl-carrier protein] + acACP c Acetyl-ACP → actACP c Acetoacetyl-ACP + co2 c CO2 CO2 + ACP c Acyl carrier protein  (cytosol)
   Genes: NP_216761 or NP_216762

16. ACP c+malcoa c⇌coa c+malACP c (MCOATA__cytop), EC 2.3.1.86, 2.3.1.85, 2.3.1.39
   ACP c Acyl carrier protein + malcoa c Malonyl CoA C24H33N7O19P3S ⇌ malACP c Malonyl-[acyl-carrier protein] + coa c Coenzyme A  (cytosol)

17. accoa c+pi c⇌actp c+coa c (PTAr__cytop), EC 2.3.1.8
   pi c Phosphate + accoa c Acetyl-CoA ⇌ actp c Acetyl phosphate + coa c Coenzyme A  (cytosol)
   Genes: NP_214922

18. ac c+atp c⇌actp c+adp c (ACKr__cytop), EC 2.7.2.1, 2.7.2.15
   ac c Acetate + atp c ATP C10H12N5O13P3 ⇌ adp c ADP C10H12N5O10P2 + actp c Acetyl phosphate  (cytosol)
   Genes: NP_217793 or NP_214923 or NP_214903

19. accoa c+gly c⇌2aobut c+coa c (GLYAT__cytop), EC 2.3.1.37, 2.3.1.29
   accoa c Acetyl-CoA + gly c Glycine ⇌ 2aobut c L-2-Amino-3-oxobutanoate + coa c Coenzyme A  (cytosol)
   Genes: YP_177822

20. athr L c+nadp c⇌2aobut c+h c+nadph c (ATHRDHr__cytop), EC 1.1.1.381
   nadp c Nicotinamide adenine dinucleotide phosphate + athr L c L-Allo-threonine ⇌ h c H+ + nadph c Nicotinamide adenine dinucleotide phosphate - reduced + 2aobut c L-2-Amino-3-oxobutanoate  (cytosol)
   Genes: NP_215279 or NP_215366 or NP_217025 or NP_218047 or NP_216398 or NP_217266 or NP_214998

21. 4.0h c+iscu 4fe4s c→4fe4s c+iscu c (I4FE4ST__cytop)
   4 h c H+ + iscu 4fe4s c IscU with bound [4Fe-4S] cluster → 4fe4s c [4Fe-4S] iron-sulfur cluster + iscu c IscU scaffold protein  (cytosol)

22. 4fe4s c+2.0amet c+h c+nad c+octapb c→2fe2s c+2.0dad 5 c+2.0fe2 c+lipopb c+2.0met L c+nadh c (LIPOS__cytop)
   4fe4s c [4Fe-4S] iron-sulfur cluster + h c H+ + nad c Nicotinamide adenine dinucleotide + 2 amet c S-Adenosyl-L-methionine + octapb c Octanoate (protein bound) → 2fe2s c [2Fe-2S] iron-sulfur cluster + nadh c Nicotinamide adenine dinucleotide - reduced + 2 met L c L-Methionine + 2 fe2 c Fe2+ mitochondria + 2 dad 5 c 5'-Deoxyadenosine + lipopb c Lipoate (protein bound)  (cytosol)
   Genes: NP_216734

23. 2fe2s c+amet c+dtbt c→2fe1s c+btn c+dad 5 c+h c+met L c (BTS5__cytop)
   2fe2s c [2Fe-2S] iron-sulfur cluster + dtbt c Dethiobiotin + amet c S-Adenosyl-L-methionine → h c H+ + btn c Biotin + met L c L-Methionine + 2fe1s c [2Fe-1S] desulfurated iron-sulfur cluster + dad 5 c 5'-Deoxyadenosine  (cytosol)
   Genes: NP_216105

24. 2fe1s c+atp c+h2o c+sufbcd c+sufsesh c→adp c+5.0h c+pi c+sufbcd 2fe2s c+sufse c (S2FE2SR__cytop)
   2fe1s c [2Fe-1S] desulfurated iron-sulfur cluster + sufsesh c SufSE with bound sulfur + atp c ATP C10H12N5O13P3 + h2o c H2O H2O + sufbcd c SufBCD scaffold complex → pi c Phosphate + adp c ADP C10H12N5O10P2 + 5 h c H+ + sufse c SufSE sulfur acceptor complex + sufbcd 2fe2s c SufBCD with bound [2Fe-2S] cluster  (cytosol)

25. atp c+cbi c+h c⇌adocbi c+pppi c (CBIAT__cytop), EC 2.5.1.17
   h c H+ + atp c ATP C10H12N5O13P3 + cbi c Cobinamide ⇌ adocbi c Adenosyl cobinamide + pppi c Inorganic triphosphate  (cytosol)
   Genes: YP_177908

26. adocbi c+atp c→adocbip c+adp c+h c (ADOCBIK__cytop), EC 2.7.1.156
   adocbi c Adenosyl cobinamide + atp c ATP C10H12N5O13P3 → adp c ADP C10H12N5O10P2 + h c H+ + adocbip c Adenosyl cobinamide phosphate  (cytosol)
   Genes: NP_214768

27. adocbip c+gtp c+h c→agdpcbi c+ppi c (ACBIPGT__cytop), EC 2.7.7.62
   h c H+ + adocbip c Adenosyl cobinamide phosphate + gtp c GTP C10H12N5O14P3 → ppi c Diphosphate + agdpcbi c Adenosine-GDP-cobinamide  (cytosol)
   Genes: NP_214768

28. g1p c+h c+utp c⇌ppi c+udpg c (GALUi__cytop), EC 2.7.7.64, 2.7.7.9
   utp c UTP C9H11N2O15P3 + h c H+ + g1p c D-Glucose 1-phosphate ⇌ ppi c Diphosphate + udpg c UDPglucose  (cytosol)
   Genes: NP_215508

29. atp c+h c+nmn c⇌nad c+ppi c (NMNAT__cytop), EC 2.7.7.18, 2.7.7.1
   nmn c NMN C11H14N2O8P + h c H+ + atp c ATP C10H12N5O13P3 ⇌ nad c Nicotinamide adenine dinucleotide + ppi c Diphosphate  (cytosol)
   Genes: NP_216937 or NP_214726

30. btal c+h2o c+nad c→but c+2.0h c+nadh c (ALDD4__cytop)
   btal c Butanal C4H8O + nad c Nicotinamide adenine dinucleotide + h2o c H2O H2O → 2 h c H+ + nadh c Nicotinamide adenine dinucleotide - reduced + but c Butyrate (n-C4:0)  (cytosol)

31. h c+nadh c+tdec2eACP c→dcaACP c+nad c (EAR100x__cytop)
   tdec2eACP c Trans-Dec-2-enoyl-[acyl-carrier protein] + h c H+ + nadh c Nicotinamide adenine dinucleotide - reduced → nad c Nicotinamide adenine dinucleotide + dcaACP c Decanoyl-ACP (n-C10:0ACP)  (cytosol)
   Genes: NP_215283 or NP_216000

32. dcaACP c+h c+malACP c→3oddecACP c+ACP c+co2 c (3OAS120__cytop), EC 2.3.1.86
   h c H+ + malACP c Malonyl-[acyl-carrier protein] + dcaACP c Decanoyl-ACP (n-C10:0ACP) → co2 c CO2 CO2 + ACP c Acyl carrier protein + 3oddecACP c 3-Oxododecanoyl-[acyl-carrier protein]  (cytosol)
   Genes: NP_216761 or NP_216762

33. 3oddecACP c+h c+nadph c⇌3hddecACP c+nadp c (3OAR120__cytop), EC 1.1.1.100, 2.3.1.86, 2.3.1.85
   h c H+ + nadph c Nicotinamide adenine dinucleotide phosphate - reduced + 3oddecACP c 3-Oxododecanoyl-[acyl-carrier protein] ⇌ nadp c Nicotinamide adenine dinucleotide phosphate + 3hddecACP c (R)-3-Hydroxydodecanoyl-[acyl-carrier protein]  (cytosol)
   Genes: NP_215279 or NP_217373 or NP_215999 or NP_215442 or NP_218047 or NP_215201 or YP_177905 or NP_215283 or NP_216230 or NP_215660 or NP_215866 or NP_216457 or NP_216444 or NP_218065 or NP_218076 or NP_218066 or NP_214662 or NP_217266 or NP_216518

34. g6p c+nadp c⇌6pgl c+h c+nadph c (G6PDH2r__cytop), EC 1.1.1.363, 1.1.1.49
   nadp c Nicotinamide adenine dinucleotide phosphate + g6p c D-Glucose 6-phosphate ⇌ h c H+ + nadph c Nicotinamide adenine dinucleotide phosphate - reduced + 6pgl c 6-phospho-D-glucono-1,5-lactone  (cytosol)
   Genes: NP_215963 or YP_177789

35. 23dhb c+atp c+h c→23dhba c+ppi c (DHBS__cytop), EC 2.7.7.58
   h c H+ + 23dhb c 2,3-Dihydroxybenzoate + atp c ATP C10H12N5O13P3 → 23dhba c (2,3-Dihydroxybenzoyl)adenylate + ppi c Diphosphate  (cytosol)
   Genes: NP_216900 or NP_214633 or NP_215574 or NP_214728 or NP_215065 or NP_216266 or NP_214680 or NP_214613 or YP_177983 or NP_214784 or NP_217021 or NP_217605

36. atp c+h c+nicrnt c⇌dnad c+ppi c (NNATr__cytop), EC 2.7.7.18, 2.7.7.1
   h c H+ + nicrnt c Nicotinate D-ribonucleotide + atp c ATP C10H12N5O13P3 ⇌ dnad c Deamino-NAD+ + ppi c Diphosphate  (cytosol)
   Genes: NP_216937

37. h2o c+ppi c→h c+2.0pi c (PPA__cytop), EC 3.6.1.1
   ppi c Diphosphate + h2o c H2O H2O → 2 pi c Phosphate + h c H+  (cytosol)
   Genes: NP_218145

38. h c+malACP c→acACP c+co2 c (MACPD__cytop), EC 4.1.1.87
   h c H+ + malACP c Malonyl-[acyl-carrier protein] → co2 c CO2 CO2 + acACP c Acetyl-ACP  (cytosol)
   Genes: NP_216761

39. h c+nadh c+o2 c+4hphac c→h2o c+nad c+34dhpha c (HPA3MO__cytop), EC 1.14.14.9
   4hphac c 4-Hydroxyphenylacetate + h c H+ + nadh c Nicotinamide adenine dinucleotide - reduced + o2 c O2 O2 → nad c Nicotinamide adenine dinucleotide + 34dhpha c 3-4-Dihydroxyphenylacetate + h2o c H2O H2O  (cytosol)
   Genes: NP_218084

40. 2oph c+2.0atp c+3.0h2o c+nad c→2ohph c+2.0adp c+3.0h c+nadh c+2.0pi c (OPHHX3__cytop)
   nad c Nicotinamide adenine dinucleotide + 2oph c 2-Octaprenylphenol + 2 atp c ATP C10H12N5O13P3 + 3 h2o c H2O H2O → 2 pi c Phosphate + 2 adp c ADP C10H12N5O10P2 + 3 h c H+ + nadh c Nicotinamide adenine dinucleotide - reduced + 2ohph c 2-Octaprenyl-6-hydroxyphenol  (cytosol)

41. glx c+h c+nadh c→glyclt c+nad c (GLYCLTDx__cytop), EC 1.1.1.79, 1.1.1.29, 1.1.1.26
   h c H+ + nadh c Nicotinamide adenine dinucleotide - reduced + glx c Glyoxylate → nad c Nicotinamide adenine dinucleotide + glyclt c Glycolate C2H3O3  (cytosol)
   Genes: NP_215242

42. acald c+h2o c+nad c→ac c+2.0h c+nadh c (ALDD2x__cytop), EC 1.2.1.5, 1.2.1.3
   acald c Acetaldehyde + nad c Nicotinamide adenine dinucleotide + h2o c H2O H2O → ac c Acetate + 2 h c H+ + nadh c Nicotinamide adenine dinucleotide - reduced  (cytosol)
   Genes: NP_215267 or YP_177953 or NP_214972 or NP_215703 or NP_214737 or NP_215282 or NP_214748 or NP_214661 or NP_216247 or NP_217374

43. ac c+atp c+coa c→accoa c+amp c+ppi c (ACS__cytop), EC 6.2.1.1
   ac c Acetate + atp c ATP C10H12N5O13P3 + coa c Coenzyme A → amp c AMP C10H12N5O7P + accoa c Acetyl-CoA + ppi c Diphosphate  (cytosol)
   Genes: NP_214680 or NP_218184 or NP_214784

44. accoa c+gam1p c→acgam1p c+coa c+h c (G1PACT__cytop), EC 2.3.1.4, 2.3.1.157
   accoa c Acetyl-CoA + gam1p c D-Glucosamine 1-phosphate → h c H+ + acgam1p c N-Acetyl-D-glucosamine 1-phosphate + coa c Coenzyme A  (cytosol)
   Genes: NP_215534

45. acgam1p c+h c+utp c→ppi c+uacgam c (UAGDP__cytop), EC 2.7.7.23
   utp c UTP C9H11N2O15P3 + h c H+ + acgam1p c N-Acetyl-D-glucosamine 1-phosphate → uacgam c UDP-N-acetyl-D-glucosamine + ppi c Diphosphate  (cytosol)
   Genes: NP_215534

46. atp c+ppi c⇌adp c+pppi c (PPK2__cytop)
   ppi c Diphosphate + atp c ATP C10H12N5O13P3 ⇌ adp c ADP C10H12N5O10P2 + pppi c Inorganic triphosphate  (cytosol)
   Genes: NP_217500

47. atp c+cbl1 c+h c⇌adocbl c+pppi c (CBLAT__cytop), EC 2.5.1.17
   h c H+ + cbl1 c Cob(I)alamin + atp c ATP C10H12N5O13P3 ⇌ adocbl c Adenosylcobalamin + pppi c Inorganic triphosphate  (cytosol)
   Genes: YP_177908

48. atp c+pi c⇌adp c+ppi c (PPK__cytop)
   pi c Phosphate + atp c ATP C10H12N5O13P3 ⇌ adp c ADP C10H12N5O10P2 + ppi c Diphosphate  (cytosol)
   Genes: NP_217500

49. h c+nac c+prpp c⇌nicrnt c+ppi c (NAPRT__cytop), EC 2.4.2.11
   h c H+ + nac c Nicotinate + prpp c 5-Phospho-alpha-D-ribose 1-diphosphate ⇌ nicrnt c Nicotinate D-ribonucleotide + ppi c Diphosphate  (cytosol)
   Genes: NP_215087

50. dmbzid c+nicrnt c→5prdmbz c+h c+nac c (NNDMBRT__cytop), EC 2.4.2.21
   nicrnt c Nicotinate D-ribonucleotide + dmbzid c 5,6-Dimethylbenzimidazole → h c H+ + nac c Nicotinate + 5prdmbz c N1-(5-Phospho-alpha-D-ribosyl)-5,6-dimethylbenzimidazole  (cytosol)
   Genes: NP_216723

51. 3oddcoa c+h c+nadh c⇌3hddcoa c+nad c (HACD5__cytop), EC 1.1.1.211, 1.1.1.35
   h c H+ + nadh c Nicotinamide adenine dinucleotide - reduced + 3oddcoa c 3-Oxododecanoyl-CoA ⇌ 3hddcoa c (S)-3-Hydroxydodecanoyl-CoA + nad c Nicotinamide adenine dinucleotide  (cytosol)
   Genes: NP_215375

52. 3hddcoa c+nad c→3oddcoa c+h c+nadh c (HACD5i__cytop), EC 1.1.1.211, 1.1.1.35
   3hddcoa c (S)-3-Hydroxydodecanoyl-CoA + nad c Nicotinamide adenine dinucleotide → h c H+ + nadh c Nicotinamide adenine dinucleotide - reduced + 3oddcoa c 3-Oxododecanoyl-CoA  (cytosol)
   Genes: NP_215375

53. accoa c+dcacoa c⇌3oddcoa c+coa c (ACACT5r__cytop), EC 2.3.1.9
   accoa c Acetyl-CoA + dcacoa c Decanoyl-CoA (n-C10:0CoA) ⇌ 3oddcoa c 3-Oxododecanoyl-CoA + coa c Coenzyme A  (cytosol)
   Genes: NP_218073 or NP_218063 or NP_215374 or NP_215839 or NP_214757 or NP_215590

54. coa c+oxadpcoa c→accoa c+succoa c (3OXCOAT__cytop), EC 2.3.1.16, 2.3.1.174
   oxadpcoa c 3-Oxoadipyl-CoA + coa c Coenzyme A → accoa c Acetyl-CoA + succoa c Succinyl-CoA  (cytosol)
   Genes: NP_218073 or NP_218063 or NP_215374 or NP_215839 or NP_214757 or NP_215590

55. accoa c+glx c+h2o c→coa c+h c+mal L c (MALS__cytop), EC 2.3.3.9
   accoa c Acetyl-CoA + glx c Glyoxylate + h2o c H2O H2O → h c H+ + mal L c L-Malate + coa c Coenzyme A  (cytosol)
   Genes: NP_216353

56. 2.0accoa c⇌aacoa c+coa c (ACACT1r__cytop), EC 2.3.1.9
   2 accoa c Acetyl-CoA ⇌ aacoa c Acetoacetyl-CoA + coa c Coenzyme A  (cytosol)
   Genes: NP_218073 or NP_218063 or NP_215374 or NP_215839 or NP_214757 or NP_215590

57. aacoa c+h c+nadh c⇌3hbcoa c+nad c (HACD1__cytop), EC 1.1.1.35
   h c H+ + nadh c Nicotinamide adenine dinucleotide - reduced + aacoa c Acetoacetyl-CoA ⇌ 3hbcoa c (S)-3-Hydroxybutanoyl-CoA + nad c Nicotinamide adenine dinucleotide  (cytosol)
   Genes: NP_215375

58. 3hbcoa c⇌b2coa c+h2o c (ECOAH1__cytop), EC 4.2.1.150, 4.2.1.17, 4.2.1.55
   3hbcoa c (S)-3-Hydroxybutanoyl-CoA ⇌ b2coa c Crotonoyl-CoA + h2o c H2O H2O  (cytosol)
   Genes: NP_215375

59. 3hbcoa c+nad c→aacoa c+h c+nadh c (HACD1i__cytop), EC 1.1.1.35
   3hbcoa c (S)-3-Hydroxybutanoyl-CoA + nad c Nicotinamide adenine dinucleotide → h c H+ + nadh c Nicotinamide adenine dinucleotide - reduced + aacoa c Acetoacetyl-CoA  (cytosol)
   Genes: NP_215375

60. akg c+cys L c+h c⇌glu L c+mercppyr c (ASPTA4__cytop)
   akg c 2-Oxoglutarate + h c H+ + cys L c L-Cysteine ⇌ glu L c L-Glutamate + mercppyr c Mercaptopyruvate  (cytosol)
   Genes: NP_218082 or NP_214851 or NP_216810 or NP_214589 or NP_215373 or NP_218289 or NP_215694

61. acorn c+glu L c⇌acglu c+orn L c (ORNTAC_1__cytop), EC 2.3.1.35
   glu L c L-Glutamate + acorn c N2-Acetyl-L-ornithine ⇌ acglu c N-Acetyl-L-glutamate + orn__L_c_L Ornithine C5H13N2O2  (cytosol)
   Genes: NP_216169

62. acglu c+atp c→acg5p c+adp c (ACGK__cytop), EC 2.7.2.8
   acglu c N-Acetyl-L-glutamate + atp c ATP C10H12N5O13P3 → adp c ADP C10H12N5O10P2 + acg5p c N-Acetyl-L-glutamyl 5-phosphate  (cytosol)
   Genes: NP_216170

63. acg5sa c+nadp c+pi c⇌acg5p c+h c+nadph c (AGPR__cytop), EC 1.2.1.38
   pi c Phosphate + nadp c Nicotinamide adenine dinucleotide phosphate + acg5sa c N-Acetyl-L-glutamate 5-semialdehyde ⇌ acg5p c N-Acetyl-L-glutamyl 5-phosphate + h c H+ + nadph c Nicotinamide adenine dinucleotide phosphate - reduced  (cytosol)
   Genes: NP_216168

64. 3ohcoa c+h c+nadh c⇌3hhcoa c+nad c (HACD2__cytop), EC 1.1.1.211, 1.1.1.35
   h c H+ + nadh c Nicotinamide adenine dinucleotide - reduced + 3ohcoa c 3-Oxohexanoyl-CoA ⇌ 3hhcoa c (S)-3-Hydroxyhexanoyl-CoA + nad c Nicotinamide adenine dinucleotide  (cytosol)
   Genes: NP_215375

65. 3hhcoa c+nad c→3ohcoa c+h c+nadh c (HACD2i__cytop), EC 1.1.1.211, 1.1.1.35
   3hhcoa c (S)-3-Hydroxyhexanoyl-CoA + nad c Nicotinamide adenine dinucleotide → h c H+ + nadh c Nicotinamide adenine dinucleotide - reduced + 3ohcoa c 3-Oxohexanoyl-CoA  (cytosol)
   Genes: NP_215375

66. accoa c+btcoa c⇌3ohcoa c+coa c (ACACT2r__cytop), EC 2.3.1.9, 2.3.1.16
   accoa c Acetyl-CoA + btcoa c Butanoyl-CoA ⇌ 3ohcoa c 3-Oxohexanoyl-CoA + coa c Coenzyme A  (cytosol)
   Genes: NP_218073 or NP_218063 or NP_215374 or NP_215839 or NP_214757 or NP_215590

67. accoa c+ddcacoa c⇌3otdcoa c+coa c (ACACT6r__cytop), EC 2.3.1.9, 2.3.1.16
   accoa c Acetyl-CoA + ddcacoa c Dodecanoyl-CoA (n-C12:0CoA) ⇌ 3otdcoa c 3-Oxotetradecanoyl-CoA + coa c Coenzyme A  (cytosol)
   Genes: NP_218073 or NP_218063 or NP_215374 or NP_215839 or NP_214757 or NP_215590

68. 3otdcoa c+h c+nadh c⇌3htdcoa c+nad c (HACD6__cytop), EC 1.1.1.211, 1.1.1.35
   h c H+ + nadh c Nicotinamide adenine dinucleotide - reduced + 3otdcoa c 3-Oxotetradecanoyl-CoA ⇌ nad c Nicotinamide adenine dinucleotide + 3htdcoa c (S)-3-Hydroxytetradecanoyl-CoA  (cytosol)
   Genes: NP_215375

69. 3htdcoa c+nad c→3otdcoa c+h c+nadh c (HACD6i__cytop), EC 1.1.1.211, 1.1.1.35
   nad c Nicotinamide adenine dinucleotide + 3htdcoa c (S)-3-Hydroxytetradecanoyl-CoA → h c H+ + nadh c Nicotinamide adenine dinucleotide - reduced + 3otdcoa c 3-Oxotetradecanoyl-CoA  (cytosol)
   Genes: NP_215375

70. 2cpr5p c+h c→3ig3p c+co2 c+h2o c (IGPS__cytop), EC 4.1.1.48
   2cpr5p c 1-(2-Carboxyphenylamino)-1-deoxy-D-ribulose 5-phosphate + h c H+ → co2 c CO2 CO2 + 3ig3p c C'-(3-Indolyl)-glycerol 3-phosphate + h2o c H2O H2O  (cytosol)
   Genes: NP_216127

71. 3ig3p c→g3p c+indole c (TRPS3__cytop), EC 4.1.2.8, 4.2.1.20
   3ig3p c C'-(3-Indolyl)-glycerol 3-phosphate → g3p c Glyceraldehyde 3-phosphate + indole c Indole  (cytosol)
   Genes: NP_216128 and NP_216129

72. r5p c+xu5p D c⇌g3p c+s7p c (TKT1__cytop), EC 2.2.1.1
   r5p c Alpha-D-Ribose 5-phosphate + xu5p D c D-Xylulose 5-phosphate ⇌ g3p c Glyceraldehyde 3-phosphate + s7p c Sedoheptulose 7-phosphate  (cytosol)
   Genes: NP_215965

73. g3p c+h c+pyr c→co2 c+dxyl5p c (DXPS__cytop), EC 2.2.1.7
   h c H+ + g3p c Glyceraldehyde 3-phosphate + pyr c Pyruvate → co2 c CO2 CO2 + dxyl5p c 1-deoxy-D-xylulose 5-phosphate  (cytosol)
   Genes: NP_217896 or YP_177898

74. dxyl5p c+h c+nadph c→2me4p c+nadp c (DXPRIi__cytop), EC 1.1.1.267
   h c H+ + nadph c Nicotinamide adenine dinucleotide phosphate - reduced + dxyl5p c 1-deoxy-D-xylulose 5-phosphate → 2me4p c 2-C-methyl-D-erythritol 4-phosphate + nadp c Nicotinamide adenine dinucleotide phosphate  (cytosol)
   Genes: NP_217386

75. 2me4p c+ctp c+h c→4c2me c+ppi c (MEPCT__cytop), EC 2.7.7.60
   2me4p c 2-C-methyl-D-erythritol 4-phosphate + h c H+ + ctp c CTP C9H12N3O14P3 → 4c2me c 4-(cytidine 5'-diphospho)-2-C-methyl-D-erythritol + ppi c Diphosphate  (cytosol)
   Genes: NP_218099

76. actACP c+h c+nadph c⇌3haACP c+nadp c (3OAR40__cytop), EC 1.1.1.100
   actACP c Acetoacetyl-ACP + h c H+ + nadph c Nicotinamide adenine dinucleotide phosphate - reduced ⇌ nadp c Nicotinamide adenine dinucleotide phosphate + 3haACP c (3R)-3-Hydroxyacyl-[acyl-carrier protein]  (cytosol)
   Genes: NP_215279 or NP_217373 or NP_215999 or NP_215442 or NP_218047 or NP_215201 or YP_177905 or NP_215283 or NP_216230 or NP_215660 or NP_215866 or NP_216457 or NP_216444 or NP_218065 or NP_218076 or NP_218066 or NP_214662 or NP_217266 or NP_216518

77. 3ooctdACP c+h c+nadph c⇌3hoctaACP c+nadp c (3OAR180__cytop), EC 1.1.1.100
   h c H+ + nadph c Nicotinamide adenine dinucleotide phosphate - reduced + 3ooctdACP c 3-Oxooctadecanoyl-[acyl-carrier protein] ⇌ 3hoctaACP c (R)-3-Hydroxyoctadecanoyl-[acyl-carrier protein] + nadp c Nicotinamide adenine dinucleotide phosphate  (cytosol)
   Genes: NP_215279 or NP_217373 or NP_215999 or NP_215442 or NP_218047 or NP_215201 or YP_177905 or NP_215283 or NP_216230 or NP_215660 or NP_215866 or NP_216457 or NP_216444 or NP_218065 or NP_218076 or NP_218066 or NP_214662 or NP_217266 or NP_216518

78. ggbutal c+h2o c+nadp c⇌gg4abut c+2.0h c+nadph c (GGGABADr__cytop)
   nadp c Nicotinamide adenine dinucleotide phosphate + ggbutal c Gamma-glutamyl-gamma-butyraldehyde + h2o c H2O H2O ⇌ 2 h c H+ + nadph c Nicotinamide adenine dinucleotide phosphate - reduced + gg4abut c Gamma-glutamyl-gamma aminobutyric acid  (cytosol)
   Genes: NP_215267 or YP_177953 or NP_214972 or NP_215703 or NP_214737 or NP_215282 or NP_214748 or NP_214661 or NP_216247 or NP_217374

79. dhor S c+h2o c⇌cbasp c+h c (DHORTS__cytop), EC 3.5.2.3
   dhor S c (S)-Dihydroorotate + h2o c H2O H2O ⇌ h c H+ + cbasp c N-Carbamoyl-L-aspartate  (cytosol)
   Genes: NP_215897

80. h c+hexacp c+malacp c→co2 c+3oxocacp c+acp c (MCMAT3__cytop)
   h c H+ + hexacp c Hexanoyl acyl carrier protein + malacp_c_Malonyl acyl carrier protein → co2 c CO2 CO2 + 3oxocacp c 3 Oxooctanoyl acyl carrier protein + acp c Acyl carrier Protein  (cytosol)
   Genes: NP_216761 or NP_216762 or NP_216898

81. h c+nadph c+3oxocacp c→nadp c+3hocacp c (HOCR3__cytop)
   h c H+ + nadph c Nicotinamide adenine dinucleotide phosphate - reduced + 3oxocacp c 3 Oxooctanoyl acyl carrier protein → nadp c Nicotinamide adenine dinucleotide phosphate + 3hocacp c 3 Hydroxyoctanoyl acyl carrier protein  (cytosol)
   Genes: NP_215279 or NP_217373 or NP_215999 or NP_215442 or NP_218047 or NP_215201 or YP_177905 or NP_215283 or NP_216230 or NP_215660 or NP_215866 or NP_216457 or NP_216444 or NP_217740 or NP_218065 or NP_218076 or NP_218066 or NP_214662 or NP_217266

82. 6pgc c+nadp c→co2 c+nadph c+ru5p D c (GND__cytop), EC 1.1.1.44, 1.1.1.351
   nadp c Nicotinamide adenine dinucleotide phosphate + 6pgc c 6-Phospho-D-gluconate → nadph c Nicotinamide adenine dinucleotide phosphate - reduced + co2 c CO2 CO2 + ru5p D c D-Ribulose 5-phosphate  (cytosol)
   Genes: NP_215638 or YP_177848

83. gslnt c+nadph c→gthrd c+nadp c+seln c (SELGTHR3__cytop)
   nadph c Nicotinamide adenine dinucleotide phosphate - reduced + gslnt c Glutathiolselenolate → nadp c Nicotinamide adenine dinucleotide phosphate + seln c Selenide + gthrd c Reduced glutathione  (cytosol)

84. 4.0gthrd c+2.0h c+slnt c→dgslnt c+gthox c+3.0h2o c (SELGTHR__cytop)
   2 h c H+ + 4 gthrd c Reduced glutathione + slnt c Selenite → gthox c Oxidized glutathione + dgslnt c Selenodiglutathione + 3 h2o c H2O H2O  (cytosol)

85. dgslnt c+h c+nadph c→gslnt c+gthrd c+nadp c (SELGTHR2__cytop)
   h c H+ + nadph c Nicotinamide adenine dinucleotide phosphate - reduced + dgslnt c Selenodiglutathione → gslnt c Glutathiolselenolate + nadp c Nicotinamide adenine dinucleotide phosphate + gthrd c Reduced glutathione  (cytosol)

86. h2o c+nadp c+ppal c→2.0h c+nadph c+ppa c (ALDD3y__cytop)
   nadp c Nicotinamide adenine dinucleotide phosphate + h2o c H2O H2O + ppal c Propanal → 2 h c H+ + nadph c Nicotinamide adenine dinucleotide phosphate - reduced + ppa c Propionate (n-C3:0)  (cytosol)
   Genes: NP_215267 or YP_177953 or NP_214972 or NP_214737 or NP_215282 or NP_214748 or NP_216247 or NP_217374

87. h c+nadh c+o2 c+ura c→nad c+uracp c (PYROX__cytop)
   h c H+ + nadh c Nicotinamide adenine dinucleotide - reduced + ura c Uracil + o2 c O2 O2 → nad c Nicotinamide adenine dinucleotide + uracp c Ureidoacrylate peracid  (cytosol)

88. nad c+pdx5p c→h c+nadh c+pydx5p c (PDX5PO2__cytop)
   nad c Nicotinamide adenine dinucleotide + pdx5p c Pyridoxine 5'-phosphate → pydx5p c Pyridoxal 5'-phosphate + h c H+ + nadh c Nicotinamide adenine dinucleotide - reduced  (cytosol)

89. 56dura c+nad c⇌h c+nadh c+ura c (DURADx__cytop), EC 1.3.1.1
   nad c Nicotinamide adenine dinucleotide + 56dura c 5,6-dihydrouracil ⇌ h c H+ + nadh c Nicotinamide adenine dinucleotide - reduced + ura c Uracil  (cytosol)

90. h c+nadph c+opmeACP c→hpmeACP c+nadp c (OPMEACPR__cytop)
   h c H+ + nadph c Nicotinamide adenine dinucleotide phosphate - reduced + opmeACP c 3-Oxo-pimeloyl-[acyl-carrier protein] methyl ester → nadp c Nicotinamide adenine dinucleotide phosphate + hpmeACP c 3-Hydroxypimeloyl-[acyl-carrier protein] methyl ester  (cytosol)
   Genes: NP_215279 or NP_217373 or NP_215999 or NP_215442 or NP_218047 or NP_215201 or YP_177905 or NP_215283 or NP_216230 or NP_215660 or NP_215866 or NP_216457 or NP_216444 or NP_218065 or NP_218076 or NP_218066 or NP_214662 or NP_217266 or NP_216518

91. 3ooctACP c+h c+nadph c⇌3hoctACP c+nadp c (3OAR80__cytop), EC 1.1.1.100, 2.3.1.86, 2.3.1.85
   h c H+ + nadph c Nicotinamide adenine dinucleotide phosphate - reduced + 3ooctACP c 3-Oxooctanoyl-[acyl-carrier protein] ⇌ 3hoctACP c (R)-3-Hydroxyoctanoyl-[acyl-carrier protein] + nadp c Nicotinamide adenine dinucleotide phosphate  (cytosol)
   Genes: NP_215279 or NP_217373 or NP_215999 or NP_215442 or NP_218047 or NP_215201 or YP_177905 or NP_215283 or NP_216230 or NP_215660 or NP_215866 or NP_216457 or NP_216444 or NP_218065 or NP_218076 or NP_218066 or NP_214662 or NP_217266 or NP_216518

92. mlthf c+nadp c⇌methf c+nadph c (MTHFD__cytop), EC 1.5.1.5
   nadp c Nicotinamide adenine dinucleotide phosphate + mlthf c 5,10-Methylenetetrahydrofolate ⇌ nadph c Nicotinamide adenine dinucleotide phosphate - reduced + methf c 5,10-Methenyltetrahydrofolate  (cytosol)
   Genes: NP_217873

93. h2o c+methf c⇌10fthf c+h c (MTHFC__cytop), EC 3.5.4.9, 1.5.1.15
   h2o c H2O H2O + methf c 5,10-Methenyltetrahydrofolate ⇌ h c H+ + 10fthf c 10-Formyltetrahydrofolate  (cytosol)
   Genes: NP_217873

94. 10fthf c+gar c⇌fgam c+h c+thf c (GARFT__cytop), EC 2.1.2.2
   gar c N1-(5-Phospho-D-ribosyl)glycinamide + 10fthf c 10-Formyltetrahydrofolate ⇌ h c H+ + thf c 5,6,7,8-Tetrahydrofolate + fgam c N2-Formyl-N1-(5-phospho-D-ribosyl)glycinamide  (cytosol)
   Genes: NP_215471

95. atp c+fgam c+gln L c+h2o c→adp c+fpram c+glu L c+2.0h c+pi c (PRFGS_1__cytop), EC 6.3.5.3
   atp c ATP C10H12N5O13P3 + fgam c N2-Formyl-N1-(5-phospho-D-ribosyl)glycinamide + h2o c H2O H2O + gln L c L-Glutamine → pi c Phosphate + adp c ADP C10H12N5O10P2 + fpram c 2-(Formamido)-N1-(5-phospho-D-ribosyl)acetamidine + 2 h c H+ + glu L c L-Glutamate  (cytosol)
   Genes: YP_177755 and NP_215303 and NP_215318

96. atp c+fpram c→adp c+air c+2.0h c+pi c (PRAIS__cytop), EC 6.3.3.1
   fpram c 2-(Formamido)-N1-(5-phospho-D-ribosyl)acetamidine + atp c ATP C10H12N5O13P3 → pi c Phosphate + adp c ADP C10H12N5O10P2 + 2 h c H+ + air c 5-amino-1-(5-phospho-D-ribosyl)imidazole  (cytosol)
   Genes: NP_215324

97. air c+h2o c+nad c→4ampm c+2.0for c+3.0h c+nadh c (AMPMS2__cytop)
   nad c Nicotinamide adenine dinucleotide + air c 5-amino-1-(5-phospho-D-ribosyl)imidazole + h2o c H2O H2O → 2 for c Formate + 3 h c H+ + nadh c Nicotinamide adenine dinucleotide - reduced + 4ampm c 4-Amino-2-methyl-5-phosphomethylpyrimidine  (cytosol)
   Genes: NP_214937

98. 4ampm c+atp c→2mahmp c+adp c (PMPK__cytop), EC 2.7.4.7
   4ampm c 4-Amino-2-methyl-5-phosphomethylpyrimidine + atp c ATP C10H12N5O13P3 → adp c ADP C10H12N5O10P2 + 2mahmp c 2-Methyl-4-amino-5-hydroxymethylpyrimidine diphosphate  (cytosol)
   Genes: NP_214936

99. 2mahmp c+4mpetz c+h c→ppi c+thmmp c (TMPPP__cytop), EC 2.5.1.3
   h c H+ + 2mahmp c 2-Methyl-4-amino-5-hydroxymethylpyrimidine diphosphate + 4mpetz c 4-Methyl-5-(2-phosphoethyl)-thiazole → thmmp c Thiamin monophosphate + ppi c Diphosphate  (cytosol)
   Genes: NP_214928

100. atp c+thmmp c→adp c+thmpp c (TMPK__cytop), EC 2.7.4.16
   thmmp c Thiamin monophosphate + atp c ATP C10H12N5O13P3 → adp c ADP C10H12N5O10P2 + thmpp c Thiamine diphosphate  (cytosol)
   Genes: NP_217493

101. adp c+h c+thmpp c→athtp c+pi c (ThDPAT__cytop)
   adp c ADP C10H12N5O10P2 + h c H+ + thmpp c Thiamine diphosphate → pi c Phosphate + athtp c Adenosine thiamine triphosphate  (cytosol)

102. duri c+pi c⇌2dr1p c+ura c (DURIPP__cytop), EC 2.4.2.1, 2.4.2.2, 2.4.2.3, 2.4.2.4
   pi c Phosphate + duri c Deoxyuridine ⇌ ura c Uracil + 2dr1p c 2-Deoxy-D-ribose 1-phosphate  (cytosol)
   Genes: NP_217831

103. pi c+thymd c⇌2dr1p c+thym c (TMDPP__cytop), EC 2.4.2.2, 2.4.2.4
   pi c Phosphate + thymd c Thymidine C10H14N2O5 ⇌ thym c Thymine C5H6N2O2 + 2dr1p c 2-Deoxy-D-ribose 1-phosphate  (cytosol)
   Genes: NP_217831

104. r5p c+ura c→h2o c+psd5p c (YUMPS_copy1__cytop)
   r5p c Alpha-D-Ribose 5-phosphate + ura c Uracil → psd5p c Pseudouridine 5 phosphate C9H11N2O9P + h2o c H2O H2O  (cytosol)
   Genes: NP_216227 or NP_217972 or NP_216056

105. r5p c+ura c⇌h2o c+psd5p c (YUMPS_copy2__cytop)
   r5p c Alpha-D-Ribose 5-phosphate + ura c Uracil ⇌ psd5p c Pseudouridine 5 phosphate C9H11N2O9P + h2o c H2O H2O  (cytosol)
   Genes: NP_216227 or NP_217972 or NP_216056

106. prpp c+ura c→ppi c+ump c (UPPRT__cytop), EC 2.4.2.9
   ura c Uracil + prpp c 5-Phospho-alpha-D-ribose 1-diphosphate → ppi c Diphosphate + ump c UMP C9H11N2O9P  (cytosol)
   Genes: NP_217826

107. 4.0h2o c+2.0udpg c+udpgal c+dtdp6dm c⇌dtdp c+5.0h c+2.0udp c+ump c+CPS LLA c (CPSS_LLA__cytop)
   udpgal c UDPgalactose + 2 udpg c UDPglucose + 4 h2o c H2O H2O + dtdp6dm c DTDP 6 deoxy L mannose ⇌ 5 h c H+ + dtdp c DTDP C10H13N2O11P2 + 2 udp c UDP C9H11N2O12P2 + ump c UMP C9H11N2O9P + CPS LLA c Polysaccharide units Lactis specific  (cytosol)

108. atp c+dtdp c⇌adp c+dttp c (NDPK4__cytop), EC 2.7.4.6
   dtdp c DTDP C10H13N2O11P2 + atp c ATP C10H12N5O13P3 ⇌ adp c ADP C10H12N5O10P2 + dttp c DTTP C10H13N2O14P3  (cytosol)
   Genes: NP_216961

109. dttp c+g1p c+h c→dtdpglu c+ppi c (G1PTT__cytop), EC 2.7.7.24
   h c H+ + g1p c D-Glucose 1-phosphate + dttp c DTTP C10H13N2O14P3 → ppi c Diphosphate + dtdpglu c DTDPglucose  (cytosol)
   Genes: NP_214848

110. dtdpglu c→dtdp4d6dg c+h2o c (TDPGDH__cytop), EC 4.2.1.46
   dtdpglu c DTDPglucose → dtdp4d6dg c DTDP-4-dehydro-6-deoxy-D-glucose + h2o c H2O H2O  (cytosol)
   Genes: NP_215015 or NP_217981 or YP_177737 or YP_178015 or NP_214626 or NP_216028

111. dtdp4d6dg c→dtdp4d6dm c (TDPDRE__cytop), EC 5.1.3.13
   dtdp4d6dg c DTDP-4-dehydro-6-deoxy-D-glucose → dtdp4d6dm c DTDP-4-dehydro-6-deoxy-L-mannose  (cytosol)
   Genes: NP_217982

112. dtdp4d6dm c+h c+nadph c→dtdprmn c+nadp c (TDPDRR__cytop), EC 1.1.1.133
   dtdp4d6dm c DTDP-4-dehydro-6-deoxy-L-mannose + h c H+ + nadph c Nicotinamide adenine dinucleotide phosphate - reduced → nadp c Nicotinamide adenine dinucleotide phosphate + dtdprmn c DTDP-L-rhamnose  (cytosol)
   Genes: NP_217783

113. icit c+nadp c⇌akg c+co2 c+nadph c (ICDHyr__cytop), EC 1.1.1.42
   icit c Isocitrate + nadp c Nicotinamide adenine dinucleotide phosphate ⇌ akg c 2-Oxoglutarate + nadph c Nicotinamide adenine dinucleotide phosphate - reduced + co2 c CO2 CO2  (cytosol)
   Genes: NP_217511

114. akg c+h c+ichor c→2shchc c+co2 c+pyr c (2S6HCCi__cytop), EC 4.1.1.71, 4.2.99.20, 2.2.1.9, 2.5.1.64
   akg c 2-Oxoglutarate + h c H+ + ichor c Isochorismate → co2 c CO2 CO2 + 2shchc c 2-Succinyl-6-hydroxy-2,4-cyclohexadiene-1-carboxylate + pyr c Pyruvate  (cytosol)
   Genes: NP_215069

115. h2o c+pyr c+q8 c→ac c+co2 c+q8h2 c (POX__cytop)
   pyr c Pyruvate + q8 c Ubiquinone-8 + h2o c H2O H2O → ac c Acetate + co2 c CO2 CO2 + q8h2 c Ubiquinol-8  (cytosol)
   Genes: NP_214632 or NP_216336 or YP_177917 or NP_217987

116. cys L c+achms c⇌ac c+cyst L c+h c (METB1__cytop), EC 2.5.1.48
   achms c O Acetyl L homoserine C6H11NO4 + cys L c L-Cysteine ⇌ ac c Acetate + h c H+ + cyst L c L-Cystathionine  (cytosol)
   Genes: NP_214905 or NP_215595 or NP_217857

117. cyst L c+h2o c→2obut c+cys L c+nh4 c (CYSTGL__cytop), EC 4.4.1.1
   cyst L c L-Cystathionine + h2o c H2O H2O → 2obut c 2-Oxobutanoate + cys L c L-Cysteine + nh4 c Ammonium  (cytosol)
   Genes: NP_214905 or NP_215595 or NP_217857

118. 2obut c+h c+pyr c→2ahbut c+co2 c (ACHBS__cytop), EC 2.2.1.6
   h c H+ + 2obut c 2-Oxobutanoate + pyr c Pyruvate → co2 c CO2 CO2 + 2ahbut c (S)-2-Aceto-2-hydroxybutanoate  (cytosol)
   Genes: (NP_214632 and NP_216336 and YP_177917 and NP_217987 and NP_217518) or NP_217987

119. 2ahbut c+h c+nadph c⇌23dhmp c+nadp c (KARA2__cytop), EC 1.1.1.86
   h c H+ + nadph c Nicotinamide adenine dinucleotide phosphate - reduced + 2ahbut c (S)-2-Aceto-2-hydroxybutanoate ⇌ 23dhmp c (R)-2,3-Dihydroxy-3-methylpentanoate + nadp c Nicotinamide adenine dinucleotide phosphate  (cytosol)
   Genes: NP_217517

120. 23dhmp c→3mop c+h2o c (DHAD2__cytop), EC 4.2.1.9
   23dhmp c (R)-2,3-Dihydroxy-3-methylpentanoate → 3mop c (S)-3-Methyl-2-oxopentanoate + h2o c H2O H2O  (cytosol)
   Genes: NP_214703

121. 3mop c+trp L c⇌ile L c+indpyr c (aratry2__cytop)
   trp L c L-Tryptophan + 3mop c (S)-3-Methyl-2-oxopentanoate ⇌ indpyr c Indolepyruvate C11H8NO3 + ile L c L-Isoleucine  (cytosol)
   Genes: NP_218082 or NP_214851 or NP_216810 or NP_214589 or NP_215373 or NP_215694

122. 3mop c+tyr L c⇌34hpp c+ile L c (aratyr2__cytop)
   tyr L c L-Tyrosine + 3mop c (S)-3-Methyl-2-oxopentanoate ⇌ ile L c L-Isoleucine + 34hpp c 3-(4-Hydroxyphenyl)pyruvate  (cytosol)
   Genes: NP_218082 or NP_214851 or NP_216810 or NP_214589 or NP_215373 or NP_215694

123. akg c+tyr L c⇌34hpp c+glu L c (TYRTA_copy1__cytop), EC 2.6.1.57, 2.6.1.5, 2.6.1.1, 2.6.1.9
   akg c 2-Oxoglutarate + tyr L c L-Tyrosine ⇌ glu L c L-Glutamate + 34hpp c 3-(4-Hydroxyphenyl)pyruvate  (cytosol)
   Genes: NP_218082 or NP_214851 or NP_216810 or NP_214589 or NP_215373 or NP_218289 or NP_215694

124. 4mop c+tyr L c⇌34hpp c+leu L c (aratyr1__cytop)
   tyr L c L-Tyrosine + 4mop c 4-Methyl-2-oxopentanoate ⇌ leu L c L-Leucine + 34hpp c 3-(4-Hydroxyphenyl)pyruvate  (cytosol)
   Genes: NP_218082 or NP_214851 or NP_216810 or NP_214589 or NP_215373 or NP_215694

125. tyr L c+indpyr c⇌34hpp c+trp L c (aratyr4__cytop)
   indpyr c Indolepyruvate C11H8NO3 + tyr L c L-Tyrosine ⇌ trp L c L-Tryptophan + 34hpp c 3-(4-Hydroxyphenyl)pyruvate  (cytosol)
   Genes: NP_218082 or NP_214851 or NP_216810 or NP_214589 or NP_215373 or NP_215694

126. phpyr c+tyr L c⇌34hpp c+phe L c (aratyr3__cytop)
   tyr L c L-Tyrosine + phpyr c Phenylpyruvate ⇌ 34hpp c 3-(4-Hydroxyphenyl)pyruvate + phe L c L-Phenylalanine  (cytosol)
   Genes: NP_218082 or NP_214851 or NP_216810 or NP_214589 or NP_215373 or NP_215694

127. 3mop c+phe L c⇌ile L c+phpyr c (araphe2__cytop)
   3mop c (S)-3-Methyl-2-oxopentanoate + phe L c L-Phenylalanine ⇌ phpyr c Phenylpyruvate + ile L c L-Isoleucine  (cytosol)
   Genes: NP_218082 or NP_214851 or NP_216810 or NP_214589 or NP_215373 or NP_215694

128. atp c+ile L c+trnaile c→amp c+h c+iletrna c+ppi c (ILETRS_1__cytop)
   ile L c L-Isoleucine + trnaile c TRNA(Ile) + atp c ATP C10H12N5O13P3 → amp c AMP C10H12N5O7P + h c H+ + iletrna c L-Isoleucyl-tRNA(Ile) + ppi c Diphosphate  (cytosol)
   Genes: NP_216052

129. h c+h2mb4p c+nadh c→h2o c+ipdp c+nad c (IPDPS__cytop), EC 1.17.1.2
   h c H+ + nadh c Nicotinamide adenine dinucleotide - reduced + h2mb4p c 1-hydroxy-2-methyl-2-(E)-butenyl 4-diphosphate → nad c Nicotinamide adenine dinucleotide + ipdp c Isopentenyl diphosphate + h2o c H2O H2O  (cytosol)
   Genes: YP_177967 or YP_177788

130. ipdp c⇌dmpp c (IPDDI__cytop), EC 5.3.3.2
   ipdp c Isopentenyl diphosphate ⇌ dmpp c Dimethylallyl diphosphate  (cytosol)
   Genes: NP_216261

131. frdp c+4.0ipdp c→4.0ppi c+hepdp c (PREN__cytop)
   frdp c Farnesyl diphosphate + 4 ipdp c Isopentenyl diphosphate → 4 ppi c Diphosphate + hepdp c All-trans-Heptaprenyl diphosphate  (cytosol)
   Genes: NP_215076

132. frdp c+8.0ipdp c→8.0ppi c+udcpdp c (UDCPDPS__cytop), EC 2.5.1.31
   frdp c Farnesyl diphosphate + 8 ipdp c Isopentenyl diphosphate → 8 ppi c Diphosphate + udcpdp c Undecaprenyl diphosphate  (cytosol)
   Genes: (NP_215602 and NP_215504 and NP_216877 and NP_215076) or NP_216877

133. h2o c+udcpdp c→h c+pi c+udcpp c (UDCPDP__cytop)
   udcpdp c Undecaprenyl diphosphate + h2o c H2O H2O → pi c Phosphate + h c H+ + udcpp c Undecaprenyl phosphate  (cytosol)
   Genes: NP_216652

134. 4.0h c+uppg3 c→4.0co2 c+cpppg3 c (UPPDC1__cytop), EC 4.1.1.37
   4 h c H+ + uppg3 c Uroporphyrinogen III → 4 co2 c CO2 CO2 + cpppg3 c Coproporphyrinogen III  (cytosol)
   Genes: NP_217194

135. cpppg3 c+2.0h c+o2 c→2.0co2 c+2.0h2o c+pppg9 c (CPPPGO__cytop), EC 1.3.3.3
   2 h c H+ + cpppg3 c Coproporphyrinogen III + o2 c O2 O2 → 2 co2 c CO2 CO2 + 2 h2o c H2O H2O + pppg9 c Protoporphyrinogen IX  (cytosol)
   Genes: NP_216904

136. 2.0h c+mobd c+mptamp c→amp c+cu2 c+h2o c+moco c (MOCOS__cytop)
   mptamp c Adenylated molybdopterin + 2 h c H+ + mobd c Molybdate → amp c AMP C10H12N5O7P + moco c Molybdenum cofactor + cu2 c Copper + h2o c H2O H2O  (cytosol)
   Genes: YP_177725 or YP_177776

137. cpmp c+cu2 c+2.0moadcosh c→5.0h c+2.0moadcoo c+mpt c (MPTS__cytop)
   cu2 c Copper + cpmp c Cyclic pyranopterin monophosphate + 2 moadcosh c MoaD Protein with thiocarboxylate → mpt c Molybdopterin + 5 h c H+ + 2 moadcoo c MoaD Protein with carboxylate  (cytosol)

138. 2.0glx c+h c→2h3oppan c+co2 c (GLXCL__cytop), EC 4.1.1.47
   h c H+ + 2 glx c Glyoxylate → co2 c CO2 CO2 + 2h3oppan c 2-Hydroxy-3-oxopropanoate  (cytosol)
   Genes: NP_214632 or NP_216336 or YP_177917

139. 2h3oppan c+h c+nadh c⇌glyc R c+nad c (TRSARr__cytop), EC 1.1.1.60
   h c H+ + nadh c Nicotinamide adenine dinucleotide - reduced + 2h3oppan c 2-Hydroxy-3-oxopropanoate ⇌ glyc R c (R)-Glycerate + nad c Nicotinamide adenine dinucleotide  (cytosol)
   Genes: NP_215265 or NP_215284

140. atp c+glyc R c→3pg c+adp c+h c (GLYCK__cytop), EC 2.7.1.31
   glyc R c (R)-Glycerate + atp c ATP C10H12N5O13P3 → adp c ADP C10H12N5O10P2 + h c H+ + 3pg c 3-Phospho-D-glycerate  (cytosol)
   Genes: NP_216721